One subsystem of Clostridium_beijerinckii_ATCC_35702_SA-1_SEED_model (marcelo-nd/bacarena_DF), a genome-scale metabolic model of Clostridium beijerinckii ATCC 35702: 7 reactions and 6 genes.
The model file names no subsystems; reactions are grouped by the subsystem or pathway that their identifiers have in BiGG, VMH, KEGG or MetaCyc, so a group may be only a fragment of its pathway.

reaction | equation | compartment | EC | gene rule | PMID
ATP thiamine diphosphotransferase | ATP + Thiamin ⇌ AMP + TPP + H+ | cytosol_0 | 2.7.6.2 | fig|864803.3.peg.1201 | -
Thiamin hydrolase | H2O + Thiamin → H+ + Toxopyrimidine + 4-Methyl-5--2-hydroxyethyl-thiazole | cytosol_0 | 3.5.99.2 | fig|864803.3.peg.4792 | -
ATP:4-amino-5-hydroxymethyl-2-methylpyrimidine 5-phosphotransferase | ATP + Toxopyrimidine ⇌ ADP + H+ + 4-Amino-5-phosphomethyl-2-methylpyrimidine | cytosol_0 | 2.7.1.49 | fig|864803.3.peg.4717 | -
ATP:4-amino-2-methyl-5-phosphomethylpyrimidine phosphotransferase | ATP + H+ + 4-Amino-5-phosphomethyl-2-methylpyrimidine ⇌ ADP + 4-Amino-2-methyl-5-diphosphomethylpyrimidine | cytosol_0 | 2.7.4.7 | fig|864803.3.peg.4717 | -
2 methyl 4 amino 5 hydroxymethylpyrimidine diphosphate 4 methyl 5 2 phosphoethyl thiazole 2 methyl 4 aminopyridine 5 methenyltransferase | 4-Methyl-5--2-phosphoethyl-thiazole + 4-Amino-2-methyl-5-diphosphomethylpyrimidine ⇌ PPi + Thiamine phosphate | cytosol_0 | 2.5.1.3 | fig|864803.3.peg.4714 | -
ATP:4-methyl-5-(2-hydroxyethyl)-thiazole 2-phosphotransferase | ATP + 4-Methyl-5--2-hydroxyethyl-thiazole ⇌ ADP + H+ + 4-Methyl-5--2-phosphoethyl-thiazole | cytosol_0 | 2.7.1.50 | fig|864803.3.peg.4715 | -
1-Deoxy-D-xylulose-5-phosphate pyruvate-lyase (carboxylating) | Pyruvate + H+ + Glyceraldehyde3-phosphate → CO2 + 1-deoxy-D-xylulose5-phosphate | cytosol_0 | 2.2.1.7 | fig|864803.3.peg.1782 | -

Genes: fig|864803.3.peg.4714, fig|864803.3.peg.4717, fig|864803.3.peg.1201, fig|864803.3.peg.4792, fig|864803.3.peg.1782, fig|864803.3.peg.4715

Subsystem: Thiamine metabolism